221027.38 (emmamglass/ProbioticsAndWomensHealth): genome-scale metabolic model of Treponema putidum
File 221027.38.sbml in the GitHub repository emmamglass/ProbioticsAndWomensHealth.

The model has 837 reactions, 961 metabolites and 603 genes. Metabolites by compartment: cytosol 908, extracellular 53.
The model file names no subsystems; reactions are grouped by the subsystem or pathway that their identifiers have in BiGG, VMH, KEGG or MetaCyc, so a group may be only a fragment of its pathway.

Subsystems (reactions, genes):
- Reactions with no subsystem: 84, 90
- Purine metabolism: 59, 78
- Exchange and demand reactions: 54, 0
- Pyrimidine metabolism: 51, 39
- Transport: 46, 0
- Fatty acid biosynthesis: 35, 15
- Porphyrin and chlorophyll metabolism: 34, 36
- Glycolysis / Gluconeogenesis: 22, 26
- Glycine, serine and threonine metabolism: 18, 20
- Arginine and proline metabolism: 16, 29
- Phenylalanine, tyrosine and tryptophan biosynthesis: 16, 12
- Galactose metabolism: 16, 11
- Nicotinate and nicotinamide metabolism: 14, 15
- Cysteine and methionine metabolism: 14, 21
- Ubiquinone and other terpenoid-quinone biosynthesis: 14, 13
- Glycerophospholipid metabolism: 14, 12
- Pentose phosphate pathway: 13, 15
- Amino sugar and nucleotide sugar metabolism: 12, 18
- Fructose and mannose metabolism: 11, 14
- Biosynthesis of unsaturated fatty acids: 11, 3
- Alanine, aspartate and glutamate metabolism: 10, 11
- Vitamin B6 metabolism: 10, 5
- One carbon pool by folate: 9, 11
- Pyruvate metabolism: 9, 13
- Terpenoid backbone biosynthesis: 9, 9
- Methane metabolism: 8, 11
- Starch and sucrose metabolism: 8, 9
- Selenocompound metabolism: 7, 19
- Glycerolipid metabolism: 7, 9
- Phenylalanine metabolism: 6, 9
- Peptidoglycan biosynthesis: 6, 9
- Folate biosynthesis: 6, 5
- Lysine biosynthesis: 6, 10
- Pantothenate and CoA biosynthesis: 6, 5
- Chlorocyclohexane and chlorobenzene degradation: 6, 3
- Histidine metabolism: 6, 7
- Valine, leucine and isoleucine degradation: 6, 3
- Glyoxylate and dicarboxylate metabolism: 5, 11
- Propanoate metabolism: 5, 4
- Primary bile acid biosynthesis: 5, 1
- Drug metabolism - other enzymes: 4, 8
- Sphingolipid metabolism: 4, 5
- Tyrosine metabolism: 4, 5
- Streptomycin biosynthesis: 4, 5
- Pentose and glucuronate interconversions: 4, 5
- Nitrogen metabolism: 4, 8
- D-Glutamine and D-glutamate metabolism: 4, 5
- Chloroalkane and chloroalkene degradation: 4, 6
- Tryptophan metabolism: 4, 4
- Aminobenzoate degradation: 4, 5
- Phosphonate and phosphinate metabolism: 3, 3
- Thiamine metabolism: 3, 3
- Glutathione metabolism: 3, 4
- Sulfur metabolism: 3, 3
- Drug metabolism - cytochrome P450: 3, 1
- Biotin metabolism: 3, 3
- Steroid hormone biosynthesis: 3, 2
- Limonene and pinene degradation: 3, 4
- Butanoate metabolism: 3, 3
- Riboflavin metabolism: 3, 4
- Monoterpenoid biosynthesis: 3, 1
- Lysine degradation: 3, 2
- Aminoacyl-tRNA biosynthesis: 2, 3
- D-Alanine metabolism: 2, 4
- Lipoic acid metabolism: 2, 1
- dTDP-3-acetamido-alpha-D-fucose biosynthesis: 2, 2
- Taurine and hypotaurine metabolism: 2, 2
- C5-Branched dibasic acid metabolism: 2, 3
- Lipopolysaccharide biosynthesis: 2, 2
- Benzoate degradation: 2, 3
- Citrate cycle (TCA cycle): 2, 4
- Naphthalene degradation: 2, 2
- Fatty Acid Degradation: 2, 3
- Ascorbate and aldarate metabolism: 2, 2
- Caprolactam degradation: 2, 4
- beta-Alanine metabolism: 2, 2
- Carbon fixation pathways in prokaryotes: 2, 2
- Carbon fixation in photosynthetic organisms: 2, 3
- Cyanoamino acid metabolism: 2, 1
- Fluorobenzoate degradation: 2, 1
- Toluene degradation: 2, 1
- Arachidonic acid metabolism: 2, 1
- Valine, leucine and isoleucine biosynthesis: 2, 0
- lactose degradation II: 1, 2
- enterobacterial common antigen biosynthesis: 1, 2
- superpathway of seleno-compound metabolism: 1, 1
- molybdenum cofactor biosynthesis: 1, 4
- glycerol degradation V: 1, 3
- Metabolism of xenobiotics by cytochrome P450: 1, 1
- Retinol metabolism: 1, 1
- Biosynthesis of vancomycin group antibiotics: 1, 2
- beta-alanine biosynthesis II: 1, 1
- N-Glycan biosynthesis: 1, 1
- Phenylpropanoid biosynthesis: 1, 1
- Biosynthesis of ansamycins: 1, 1
- pyruvate fermentation to acetate and lactate I: 1, 2
- superpathway of cytosolic glycolysis (plants), pyruvate dehydrogenase and TCA cycle: 1, 1
- Glycosphingolipid biosynthesis - ganglio series: 1, 1
- Fatty acid elongation: 1, 1
- citrate lyase activation: 1, 1
- Styrene degradation: 1, 2
- nitrate reduction V (assimilatory): 1, 0
- nitrate reduction I (denitrification): 1, 0
- formaldehyde assimilation I (serine pathway): 1, 0
- iron reduction and absorption: 1, 0
- nitrogen fixation II (flavodoxin): 1, 0
- nitrite-dependent anaerobic methane oxidation: 1, 0
- 1,3-propanediol biosynthesis (engineered): 1, 0

Biomass reaction Biomass Reaction: 0.4 Protein biosynthesis + 0.15 RNA transcription + 0.05 DNA replication + 0.05 Lipid + 0.2 Cofactor Pool + 20 H2O + 20 ATP => Biomass + 20 ADP + 20 Phosphate